# Cardiolipin Biosynthesis CL(i-12:0/i-19:0/i-13:0/a-13:0) (SMP0053451, PW054359)

Organism: Homo sapiens
Category: Disease

## Summary
Cardiolipin (CL) is an important component of the inner mitochondrial membrane where it constitutes about 20% of the total lipid composition. It is essential for the optimal function of numerous enzymes that are involved in mitochondrial energy metabolism. (Wikipedia) Cardiolipin biosynthesis occurs mainly in the mitochondria, but there also exists an alternative synthesis route for CDP-diacylglycerol that takes place in the endoplasmic reticulum. This second route may supplement this pathway. All membrane-localized enzymes are coloured dark green in the image. First, dihydroxyacetone phosphate (or glycerone phosphate) from glycolysis is used by the cytosolic enzyme glycerol-3-phosphate dehydrogenase [NAD(+)] to synthesize sn-glycerol 3-phosphate. Second, the mitochondrial outer membrane enzyme glycerol-3-phosphate acyltransferase esterifies an acyl-group to the sn-1 position of sn-glycerol 3-phosphate to form 1-acyl-sn-glycerol 3-phosphate (lysophosphatidic acid or LPA). Third, the enzyme 1-acyl-sn-glycerol-3-phosphate acyltransferase converts LPA into phosphatidic acid (PA or 1,2-diacyl-sn-glycerol 3-phosphate) by esterifying an acyl-group to the sn-2 position of the glycerol backbone. PA is then transferred to the inner mitochondrial membrane to continue cardiolipin synthesis. Fourth, magnesium-dependent phosphatidate cytidylyltransferase catalyzes the conversion of PA into CDP-diacylglycerol. Fifth, CDP-diacylglycerol--glycerol-3-phosphate 3-phosphatidyltransferase synthesizes phosphatidylglycerophosphate (PGP). Sixth, phosphatidylglycerophosphatase and protein-tyrosine phosphatase dephosphorylates PGP to form phosphatidylglycerol (PG). Last, cardiolipin synthase catalyzes the synthesis of cardiolipin by transferring a phosphatidyl group from a second CDP-diacylglycerol to PG. It requires a divalent metal cation cofactor. Newly synthesized cardiolipins undergo remodeling, a process carried out by the enzyme tafazzin. A mutated tafazzin gene disrupts this post-synthetic remodeling and causes Barth syndrome (BTHS), an X-linked human disease (PMID: 16973164). BTHS patients seem to lack acyl specificity and consequently, many potential cardiolipin species can exist (PMID: 16226238).

## Proteins
Phosphatidate cytidylyltransferase 2 (CDS2, O95674); Cardiolipin synthase (CRLS1, Q9UJA2); CDP-diacylglycerol--glycerol-3-phosphate 3-phosphatidyltransferase, mitochondrial (PGS1, Q32NB8); Glycerol-3-phosphate acyltransferase 1, mitochondrial (GPAM, Q9HCL2); Glycerol-3-phosphate dehydrogenase [NAD(+)], cytoplasmic (GPD1, P21695); Phosphatidylglycerophosphatase and protein-tyrosine phosphatase 1 (PTPMT1, Q8WUK0); 1-acyl-sn-glycerol-3-phosphate acyltransferase epsilon (AGPAT5, Q9NUQ2)

## Metabolites
CDP-DG(i-12:0/i-19:0); CDP-DG(i-13:0/a-13:0); CL(i-12:0/i-19:0/i-13:0/a-13:0); Coenzyme A; Cytidine monophosphate; Cytidine triphosphate; Dihydroxyacetone phosphate; Glycerol 3-phosphate; Hydrogen Ion; Isododecanoyl-CoA; Isononadecanoyl-CoA; LPA(i-12:0/0:0); NAD; NADH; PA(i-12:0/i-19:0); PG(i-12:0/i-19:0); PGP(i-12:0/i-19:0); Phosphate; Pyrophosphate; Water

## Reactions and transport
1. NADH + Dihydroxyacetone phosphate + Hydrogen Ion => NAD + Glycerol 3-phosphate; enzyme: Glycerol-3-phosphate dehydrogenase [NAD(+)], cytoplasmic (GPD1)
2. Isododecanoyl-CoA + Glycerol 3-phosphate => Coenzyme A + LPA(i-12:0/0:0); enzyme: Glycerol-3-phosphate acyltransferase 1, mitochondrial (GPAM)
3. LPA(i-12:0/0:0) + Isononadecanoyl-CoA => Coenzyme A + PA(i-12:0/i-19:0); enzyme: 1-acyl-sn-glycerol-3-phosphate acyltransferase epsilon (AGPAT5)
4. Cytidine triphosphate + PA(i-12:0/i-19:0) => CDP-DG(i-12:0/i-19:0) + Pyrophosphate; enzyme: Phosphatidate cytidylyltransferase 2 (CDS2); EC 2.7.7.41
5. CDP-DG(i-12:0/i-19:0) + Glycerol 3-phosphate => Cytidine monophosphate + PGP(i-12:0/i-19:0); enzyme: CDP-diacylglycerol--glycerol-3-phosphate 3-phosphatidyltransferase, mitochondrial (PGS1); EC 2.7.8.5
6. Water + PGP(i-12:0/i-19:0) => PG(i-12:0/i-19:0) + Phosphate; enzyme: Phosphatidylglycerophosphatase and protein-tyrosine phosphatase 1 (PTPMT1)
7. CDP-DG(i-13:0/a-13:0) + PG(i-12:0/i-19:0) => Cytidine monophosphate + CL(i-12:0/i-19:0/i-13:0/a-13:0); enzyme: Cardiolipin synthase (CRLS1)

## Linked pathways
Glycolysis via Dihydroxyacetone phosphate

## References
PMID 16678169, PMID 21173190, PMID 22409430, PMID 18238778, PMID 16460752, PMID 24549054, PMID 7772607, PMID 14702039, PMID 17974005